Galactose metabolism in an organism or community that the file does not name
Subsystem of bin20.mdl (vicru93/Community-scale-metabolic-modelling-in-AD), a genome-scale metabolic model of an organism or community that the file does not name. It holds 16 reactions and 32 genes.
The model file names no subsystems; reactions are grouped by the subsystem or pathway that their identifiers have in BiGG, VMH, KEGG or MetaCyc, so a group may be only a fragment of its pathway.

reaction | equation | compartment | EC | gene rule | PMID
rxn02316_c0: UTP:D-Tagatose 6-phosphate 1-phosphotransferase | UTP + D-Tagatose 6-phosphate -> UDP + H+ + D-Tagatose 1,6-biphosphate | cytosol | 2.7.1.11 | Petrimonas_sp002356435.CDS.2008 and Petrimonas_sp002356435.CDS.2008_mRNA and Petrimonas_sp002356435.CDS.2085_mRNA and Petrimonas_sp002356435.CDS.2085 and Petrimonas_sp002356435.CDS.293 and Petrimonas_sp002356435.CDS.293_mRNA | -
rxn02314_c0: ATP:D-tagatose-6-phosphate 1-phosphotransferase | ATP + D-Tagatose 6-phosphate <-> ADP + H+ + D-Tagatose 1,6-biphosphate | cytosol | 2.7.1.144, 2.7.1.11, 2.7.1.56 | Petrimonas_sp002356435.CDS.2008 and Petrimonas_sp002356435.CDS.2008_mRNA and Petrimonas_sp002356435.CDS.2085_mRNA and Petrimonas_sp002356435.CDS.2085 and Petrimonas_sp002356435.CDS.293 and Petrimonas_sp002356435.CDS.293_mRNA | -
rxn02317_c0: ITP:D-Tagatose 6-phosphate 1-phosphotransferase | ITP + D-Tagatose 6-phosphate <-> H+ + IDP + D-Tagatose 1,6-biphosphate | cytosol | 2.7.1.11 | Petrimonas_sp002356435.CDS.2008 and Petrimonas_sp002356435.CDS.2008_mRNA and Petrimonas_sp002356435.CDS.2085_mRNA and Petrimonas_sp002356435.CDS.2085 and Petrimonas_sp002356435.CDS.293 and Petrimonas_sp002356435.CDS.293_mRNA | -
rxn00890_c0: 3-O-alpha-D-Galactosyl-1D-myo-inositol galactohydrolase | H2O + Galactinol <-> Galactose + L-Inositol | cytosol | 3.2.1.22 | Petrimonas_sp002356435.CDS.2618_mRNA and Petrimonas_sp002356435.CDS.2618 | -
rxn00977_c0: Epimelibiose galactohydrolase | H2O + Epimelibiose <-> Galactose + D-Mannose | cytosol | 3.2.1.22 | Petrimonas_sp002356435.CDS.2618_mRNA and Petrimonas_sp002356435.CDS.2618 | -
rxn00817_c0: melibiose galactohydrolase | H2O + Melibiose <-> D-Glucose + Galactose | cytosol | 3.2.1.22 | Petrimonas_sp002356435.CDS.2618_mRNA and Petrimonas_sp002356435.CDS.2618 | -
rxn00819_c0: Galactosylglycerol galactohydrolase | H2O + Galactosylglycerol <-> Glycerol + Galactose | cytosol | 3.2.1.22 | Petrimonas_sp002356435.CDS.2618_mRNA and Petrimonas_sp002356435.CDS.2618 | -
rxn02093_c0: Melibiitol galactohydrolase | H2O + Melibiitol <-> Galactose + Sorbitol | cytosol | 3.2.1.22 | Petrimonas_sp002356435.CDS.2618_mRNA and Petrimonas_sp002356435.CDS.2618 | -
rxn40368_c0: D-galactose 1-epimerase | Galactose <-> alpha-D-Galactose | cytosol | - | Petrimonas_sp002356435.CDS.1941_mRNA and Petrimonas_sp002356435.CDS.2410 and Petrimonas_sp002356435.CDS.1941 and Petrimonas_sp002356435.CDS.2410_mRNA | -
rxn15230_c0: Lactose galactohydrolase | H2O + LACT <-> Galactose + ALPHA-D-GLUCOSE | cytosol | 3.2.1.108, 3.2.1.23 | Petrimonas_sp002356435.CDS.2374_mRNA and Petrimonas_sp002356435.CDS.479 and Petrimonas_sp002356435.CDS.637 and Petrimonas_sp002356435.CDS.2393 and Petrimonas_sp002356435.CDS.1251 and Petrimonas_sp002356435.CDS.2374 and Petrimonas_sp002356435.CDS.1251_mRNA and Petrimonas_sp002356435.CDS.2442_mRNA and Petrimonas_sp002356435.CDS.479_mRNA and Petrimonas_sp002356435.CDS.2538 and Petrimonas_sp002356435.CDS.2442 and Petrimonas_sp002356435.CDS.637_mRNA and Petrimonas_sp002356435.CDS.2538_mRNA and Petrimonas_sp002356435.CDS.2393_mRNA | -
rxn02315_c0: CTP:D-Tagatose 6-phosphate 1-phosphotransferase | CTP + D-Tagatose 6-phosphate -> H+ + CDP + D-Tagatose 1,6-biphosphate | cytosol | 2.7.1.11 | Petrimonas_sp002356435.CDS.2008 and Petrimonas_sp002356435.CDS.2008_mRNA and Petrimonas_sp002356435.CDS.2085_mRNA and Petrimonas_sp002356435.CDS.2085 and Petrimonas_sp002356435.CDS.293 and Petrimonas_sp002356435.CDS.293_mRNA | -
rxn00214_c0: UDPglucose 4-epimerase | UDP-glucose <-> UDP-galactose | cytosol | 5.1.3.2 | Petrimonas_sp002356435.CDS.2236_mRNA and Petrimonas_sp002356435.CDS.591_mRNA and Petrimonas_sp002356435.CDS.591 and Petrimonas_sp002356435.CDS.2236 | -
rxn03504_c0: N-Acetyl-D-galactosamine 6-phosphate amidohydrolase | H2O + N-Acetyl-D-galactosamine 6-phosphate <-> Acetate + D-Galactosamine 6-phosphate | cytosol | 3.5.1.25 | Petrimonas_sp002356435.CDS.1239 and Petrimonas_sp002356435.CDS.1239_mRNA | -
rxn02596_c0: a-galactosidase (stachyose) | H2O + Stachyose -> Galactose + Melitose | cytosol | 3.2.1.22 | Petrimonas_sp002356435.CDS.2618_mRNA and Petrimonas_sp002356435.CDS.2618 | -
rxn00818_c0: Raffinose galactohydrolase | H2O + Melitose -> Sucrose + Galactose | cytosol | 3.2.1.22 | Petrimonas_sp002356435.CDS.2618_mRNA and Petrimonas_sp002356435.CDS.2618 | -
rxn03838_c0: rxn03838 | H2O + Manninotriose -> Galactose + Melibiose | cytosol | 3.2.1.22 | Petrimonas_sp002356435.CDS.2618_mRNA and Petrimonas_sp002356435.CDS.2618 | -